2,3-cis-flavanols biosynthesis in an organism or community that the file does not name
Subsystem of metaCycRxns (SysBioChalmers/RAVEN), a genome-scale metabolic model of an organism or community that the file does not name. It holds 3 reactions.

- IdB 1027 + 2 NADPH + 3 H+ → (-)-Epicatechin + 2 NADP. flavan-3-ol:NADP+ oxidoreductase (EC 1.3.1.77), no gene assigned. PMID 14725861.
- 2 NADPH + Pelargonidin + 3 H+ → epi-Afzelechin + 2 NADP. flavan-3-ol:NADP+ oxidoreductase (EC 1.3.1.77), no gene assigned. PMID 14725861.
- Ephdine + 2 NADPH + 3 H+ → (-)-Epigallocatechin + 2 NADP. flavan-3-ol:NADP+ oxidoreductase (EC 1.3.1.77), no gene assigned. PMID 14725861.